One subsystem of Path2Models BMID000000140530, a genome-scale metabolic model of Bacillus licheniformis (strain DSM 13 / ATCC 14580): 1 reaction and 2 genes.
The model assigns no subsystems; reactions are grouped by the KEGG pathway of their KEGG reaction, so a group may be only a fragment of its pathway. Arrows are two-way because the pipeline did not curate directions.

- H2O + cis-beta-D-glucosyl-2-hydroxycinnamate <-> cis-2-coumarate + D-glucopyranose in the intracellular. beta-D-Glucosyl-2-coumarinate glucohydrolase (EC 3.2.1.21), encoded by BL01920 or BL02680.

Genes: BL01920, BL02680

Subsystem: Phenylpropanoid biosynthesis